One subsystem of KBase model GCF_000284295.1, a genome-scale metabolic model of Actinoplanes missouriensis 431: 58 reactions and 65 genes.
The model file names no subsystems; reactions are grouped by the subsystem or pathway that their identifiers have in BiGG, VMH, KEGG or MetaCyc, so a group may be only a fragment of its pathway.

- ATP + AMP + H+ <=> 2 ADP in the cytosol. ATP:AMP phosphotransferase (EC 2.7.4.3), encoded by AMIS_RS03180 and AMIS_RS30130. KEGG R00127.
- H+ + 5'-Phosphoribosyl-4-carboxy-5-aminoimidazole => CO2 + AIR in the cytosol. 1-(5-Phospho-D-ribosyl)-5-amino-4-imidazolecarboxylate carboxy-lyase (EC 4.1.1.21), encoded by (AMIS_RS04085 and AMIS_RS04080) or AMIS_RS04080 or AMIS_RS04085. KEGG R04209.
- ATP + 5'-Phosphoribosylformylglycinamidine <=> ADP + Phosphate + H+ + AIR in the cytosol. 2-(Formamido)-N1-(5-phosphoribosyl)acetamidine cyclo-ligase (ADP-forming) (EC 6.3.3.1), encoded by AMIS_RS00615. KEGG R04208.
- H2O + dGMP => Phosphate + Deoxyguanosine in the cytosol. 2'-Deoxyguanosine 5'-monophosphate phosphohydrolase (EC 3.1.3.5), encoded by AMIS_RS03610 and AMIS_RS02585. KEGG R01968.
- H2O + dGTP <=> Deoxyguanosine + Triphosphate in the cytosol. dGTP triphosphohydrolase (EC 3.1.5.1), encoded by AMIS_RS33395 and AMIS_RS06165. KEGG R01856.
- Phosphate + Deoxyguanosine <=> Guanine + deoxyribose-1-phosphate in the cytosol. Deoxyguanosine:orthophosphate ribosyltransferase (EC 2.4.2.1, 2.4.2.4), encoded by AMIS_RS38800. KEGG R01969.
- Phosphate + Guanosine <=> Guanine + Ribose 1-phosphate in the cytosol. guanosine:phosphate alpha-D-ribosyltransferase (EC 2.4.2.1, 2.4.2.15), encoded by AMIS_RS38800. KEGG R02147.
- PRPP + Guanine => PPi + H+ + GMP in the cytosol. GMP:diphosphate 5-phospho-alpha-D-ribosyltransferase (EC 2.4.2.22, 2.4.2.7, 2.4.2.8), encoded by AMIS_RS38525. KEGG R01229.
- H2O + GMP => Phosphate + Guanosine in the cytosol. Guanosine 5'-monophosphate phosphohydrolase (EC 3.1.3.5), encoded by AMIS_RS03610 and AMIS_RS02585. KEGG R01227.
- ATP + H+ + GMP <=> ADP + GDP in the cytosol. ATP:GMP phosphotransferase (EC 2.7.4.8), encoded by AMIS_RS30575. KEGG R00332.
- H2O + H+ + Guanine => NH3 + XAN in the cytosol. Guanine aminohydrolase (EC 3.5.4.3), encoded by AMIS_RS31410. KEGG R01676.
- H2O + NAD + HYXN <=> NADH + H+ + XAN in the cytosol. hypoxanthine:NAD+ oxidoreductase (EC 1.17.1.4), encoded by AMIS_RS19135 or AMIS_RS24310 or AMIS_RS24315 or AMIS_RS24310. KEGG R01768.
- H2O + NAD + XAN => NADH + H+ + Urate in the cytosol. xanthine:NAD+ oxidoreductase (EC 1.1.1.204, 1.17.1.4), encoded by AMIS_RS19135 or (AMIS_RS24310 and AMIS_RS24315). KEGG R02103.
- PRPP + XAN => PPi + H+ + XMP in the cytosol. XMP:pyrophosphate phosphoribosyltransferase (EC 2.4.2.22, 2.4.2.8), encoded by AMIS_RS38525. KEGG R02142.
- H2O + ATP + L-Glutamine + XMP => PPi + AMP + L-Glutamate + 3 H+ + GMP in the cytosol. Xanthosine-5'-phosphate:L-glutamine amido-ligase (AMP-forming) (EC 6.3.5.2), encoded by AMIS_RS06835 and AMIS_RS03535. KEGG R01231.
- H2O + XMP => Phosphate + Xanthosine in the cytosol. Xanthosine 5'-phosphate phosphohydrolase (EC 3.1.3.5), encoded by AMIS_RS03610 and AMIS_RS02585. KEGG R02719.
- Phosphate + Xanthosine <=> XAN + Ribose 1-phosphate in the cytosol. Xanthosine:orthophosphate ribosyltransferase (EC 2.4.2.-, 2.4.2.1), encoded by AMIS_RS38800. KEGG R02297.
- Phosphate + Inosine <=> HYXN + Ribose 1-phosphate in the cytosol. inosine:phosphate alpha-D-ribosyltransferase (EC 2.4.2.1, 2.4.2.15), encoded by AMIS_RS38800. KEGG R01863.
- PRPP + HYXN => PPi + H+ + IMP in the cytosol. IMP:diphosphate phospho-D-ribosyltransferase (EC 2.4.2.8), encoded by AMIS_RS38525. KEGG R01132.
- GTP + L-Aspartate + IMP => Phosphate + GDP + 2 H+ + Adenylosuccinate in the cytosol. IMP:L-aspartate ligase (GDP-forming) (EC 6.3.4.4), encoded by AMIS_RS00555 and AMIS_RS31880. KEGG R01135.
- Adenylosuccinate <=> AMP + Fumarate in the cytosol. N6-(1,2-dicarboxyethyl)AMP AMP-lyase (fumarate-forming) (EC 4.3.2.2), encoded by AMIS_RS00575. KEGG R01083.
- SAICAR <=> H+ + Fumarate + AICAR in the cytosol. 1-(5'-Phosphoribosyl)-5-amino-4-(N-succinocarboxamide)-imidazole AMP-lyase (EC 4.3.2.2), encoded by AMIS_RS00575. KEGG R04559.
- 10-Formyltetrahydrofolate + AICAR <=> Tetrahydrofolate + FAICAR in the cytosol. 10-Formyltetrahydrofolate:5'-phosphoribosyl-5-amino-4-imidazolecarboxamide formyltransferase (EC 2.1.2.3), encoded by AMIS_RS03660. KEGG R04560.
- 10-Formyltetrahydrofolate + GAR <=> H+ + Tetrahydrofolate + N-Formyl-GAR in the cytosol. 10-Formyltetrahydrofolate:5'-phosphoribosylglycinamide formyltransferase (EC 2.1.2.2), encoded by AMIS_RS03655. KEGG R04325.
- H2O + ATP + L-Glutamine + N-Formyl-GAR => ADP + Phosphate + L-Glutamate + H+ + 5'-Phosphoribosylformylglycinamidine in the cytosol. 5'-Phosphoribosylformylglycinamide:L-glutamine amido-ligase (ADP-forming) (EC 6.3.5.3), encoded by AMIS_RS00585 and AMIS_RS00595 and AMIS_RS00590. KEGG R04463.
- H2O + IMP <=> FAICAR in the cytosol. IMP 1,2-hydrolase (decyclizing) (EC 2.1.2.3, 3.5.4.10), encoded by AMIS_RS03660. KEGG R01127.
- H2O + IMP => Phosphate + Inosine in the cytosol. Inosine 5'-monophosphate phosphohydrolase (EC 3.1.3.5, 3.1.3.99), encoded by AMIS_RS03610 and AMIS_RS02585. KEGG R01126.
- H2O + NAD + IMP <=> NADH + H+ + XMP in the cytosol. IMP:NAD+ oxidoreductase (EC 1.1.1.205), encoded by AMIS_RS18190 and AMIS_RS03515 and AMIS_RS03510 and AMIS_RS21205. KEGG R01130.
- Phosphate + Deoxyinosine <=> HYXN + deoxyribose-1-phosphate in the cytosol. Deoxyinosine:orthophosphate ribosyltransferase (EC 2.4.2.1, 2.4.2.4), encoded by AMIS_RS38800. KEGG R02748.
- Phosphate + Deoxyadenosine <=> Adenine + deoxyribose-1-phosphate in the cytosol. Deoxyadenosine:orthophosphate ribosyltransferase (EC 2.4.2.1), encoded by AMIS_RS38800. KEGG R02557.
- PRPP + Adenine => PPi + AMP + H+ in the cytosol. AMP:diphosphate phospho-D-ribosyltransferase (EC 2.4.2.7, 2.4.2.8), encoded by AMIS_RS30915. KEGG R00190.
- Phosphate + Adenosine <=> Adenine + Ribose 1-phosphate in the cytosol. Adenosine:phosphate alpha-D-ribosyltransferase (EC 2.4.2.1), encoded by AMIS_RS38800. KEGG R01561.
- H2O + Allantoate <=> Urea + Ureidoglycolate in the cytosol. Allantoate amidinohydrolase (EC 3.5.3.4), encoded by AMIS_RS31380. KEGG R02422.
- H2O + 2 H+ + Urea => CO2 + 2 NH3 in the cytosol. Urea amidohydrolase (EC 3.5.1.5), encoded by (AMIS_RS30820 and AMIS_RS30815 and AMIS_RS30825) or (AMIS_RS30840 and AMIS_RS30835 and AMIS_RS30830). KEGG R00131.
- 5-Hydroxy-2-oxo-4-ureido-2,5-dihydro-1H-imidazole-5-carboxylate => CO2 + (R)-Allantoin in the cytosol. rxn04457, no gene assigned. KEGG R06605.
- H2O + L-Glutamine + PRPP => PPi + L-Glutamate + H+ + 5-Phosphoribosylamine in the cytosol. 5-phosphoribosylamine:diphosphate phospho-alpha-D-ribosyltransferase (glutamate-amidating) (EC 2.4.2.14), encoded by AMIS_RS00610. KEGG R01072.
- ATP + Glycine + 5-Phosphoribosylamine => ADP + Phosphate + H+ + GAR in the cytosol. 5-Phospho-D-ribosylamine:glycine ligase (ADP-forming) (EC 6.3.4.13), encoded by AMIS_RS00560. KEGG R04144.
- ATP + GDP <=> ADP + GTP in the cytosol. ATP:GDP phosphotransferase (EC 2.7.4.6), encoded by AMIS_RS05720. KEGG R00330.
- H2O + AMP => Phosphate + Adenosine in the cytosol. Adenosine 5'-monophosphate phosphohydrolase (EC 3.1.3.5), encoded by AMIS_RS03610 and AMIS_RS02585. KEGG R00183.
- ATP + Adenosine <=> ADP + AMP + H+ in the cytosol. ATP:adenosine 5'-phosphotransferase (EC 2.7.1.20, 2.7.1.74), encoded by AMIS_RS07110. KEGG R00185.
- H2O + H+ + Adenosine => NH3 + Inosine in the cytosol. Adenosine aminohydrolase (EC 3.5.4.4), encoded by AMIS_RS31040 and AMIS_RS23115 and AMIS_RS36895. KEGG R01560.
- ATP + H+ + dGMP <=> ADP + dGDP in the cytosol. ATP:(d)GMP phosphotransferase (EC 2.7.4.12, 2.7.4.8), encoded by AMIS_RS30575. KEGG R02090.
- ATP + dGDP <=> ADP + dGTP in the cytosol. ATP:dGDP phosphotransferase (EC 2.7.4.6), encoded by AMIS_RS05720. KEGG R01857.
- ATP + L-Aspartate + 5'-Phosphoribosyl-4-carboxy-5-aminoimidazole => ADP + Phosphate + H+ + SAICAR in the cytosol. 1-(5-Phosphoribosyl)-5-amino-4-carboxyimidazole:L-aspartate ligase (ADP-forming) (EC 6.3.2.6), encoded by AMIS_RS38970. KEGG R04591.
- ATP + IDP <=> ADP + ITP in the cytosol. ATP:IDP phosphotransferase (EC 2.7.4.6), encoded by AMIS_RS05720. KEGG R00722.
- H2O + ADPribose => AMP + 2 H+ + ribose-5-phosphate in the cytosol. ADPribose ribophosphohydrolase (EC 3.6.1.-, 3.6.1.13, 3.6.1.21), encoded by AMIS_RS29965. KEGG R01054_C00117xC03736.
- ADP + trdrd => H2O + dADP + trdox in the cytosol. 2'-Deoxyadenosine 5'-diphosphate:oxidized-thioredoxin 2'-oxidoreductase (EC 1.17.4.1), encoded by AMIS_RS09320 or AMIS_RS09325. KEGG R02017.
- ATP + H+ + dAMP <=> ADP + dADP in the cytosol. ATP:dAMP phosphotransferase (EC 2.7.4.11, 2.7.4.3), encoded by AMIS_RS03180 and AMIS_RS30130. KEGG R01547.
- ATP + dADP <=> ADP + dATP in the cytosol. ATP:dADP phosphotransferase (EC 2.7.4.6), encoded by AMIS_RS05720. KEGG R01137.
- ATP + Sulfate <=> PPi + APS in the cytosol. ATP:sulfate adenylyltransferase (EC 2.7.7.4), encoded by AMIS_RS36990 or AMIS_RS36985. KEGG R00529.
- ATP + APS <=> ADP + 3-phosphoadenylylsulfate + H+ in the cytosol. ATP:adenylylsulfate 3'-phosphotransferase (EC 2.7.1.25), encoded by AMIS_RS03750. KEGG R00509.
- ATP + GTP <=> AMP + 2 H+ + Guanosine 5'-triphosphate,3'-diphosphate in the cytosol. ATP:GTP 3'-diphosphotransferase (EC 2.7.6.5), encoded by AMIS_RS30910 or (AMIS_RS11470 and AMIS_RS05260). KEGG R00429.
- ATP => PPi + H+ + cAMP in the cytosol. ATP diphosphate-lyase (cyclizing; 3',5'-cyclic-AMP-forming) (EC 4.6.1.1), encoded by (AMIS_RS29445 and AMIS_RS34475 and AMIS_RS05805 and AMIS_RS31870 and AMIS_RS38610 and AMIS_RS11590 and AMIS_RS11640 and AMIS_RS21335) or (AMIS_RS29445 and AMIS_RS34475 and AMIS_RS05805 and AMIS_RS31870 and AMIS_RS38610 and AMIS_RS11590 and AMIS_RS11640 and AMIS_RS21335). KEGG R00089.
- H2O + 2',3'-Cyclic AMP => H+ + 3'-AMP in the cytosol. 2',3'-Cyclic AMP 3'-nucleotidohydrolase (EC 3.1.4.16), encoded by AMIS_RS06500 and AMIS_RS16735. KEGG R03537.
- H2O + 2',3'-Cyclic GMP => H+ + Gp in the cytosol. 2',3'-Cyclic GMP 3'-nucleotidohydrolase (EC 3.1.4.16), encoded by AMIS_RS06500 and AMIS_RS16735. KEGG R05135.
- H2O + dAMP => Phosphate + Deoxyadenosine in the cytosol. 2'-Deoxyadenosine 5'-monophosphate phosphohydrolase (EC 3.1.3.5), encoded by AMIS_RS03610 and AMIS_RS02585. KEGG R02088.
- H2O + H+ + Deoxyadenosine => NH3 + Deoxyinosine in the cytosol. Deoxyadenosine aminohydrolase (EC 3.5.4.4), encoded by AMIS_RS31040 and AMIS_RS23115 and AMIS_RS36895. KEGG R02556.
- GDP + trdrd => H2O + dGDP + trdox in the cytosol. 2'-Deoxyguanosine 5'-diphosphate:oxidized-thioredoxin 2'-oxidoreductase (EC 1.17.4.1), encoded by AMIS_RS09320 or AMIS_RS09325. KEGG R02019.

Subsystem: Purine metabolism